Exchange and demand reactions in Escherichia coli str. K-12 substr. MG1655
Subsystem of iJR904 (JBEI/jqmm), a genome-scale metabolic model of Escherichia coli str. K-12 substr. MG1655. It holds 141 reactions.

Boundary reactions, extracellular space, leaves the system: S Propane 1 2 diol; 1 5 Diaminopentane; meso 2 6 Diaminoheptanedioate; 2 Dehydro 3 deoxy D gluconate; 3 hydroxycinnamic acid; 3 3 hydroxy phenyl propionate; 4 Aminobutanoate; Acetoacetate; Acetaldehyde; N Acetyl D glucosamine; N Acetyl D mannosamine; N Acetylneuraminate; Adenine; Adenosine; 2 Oxoglutarate; D Alanine; L Alanine; Allantoin; AMP; L Arabinose; L Arginine; L Asparagine; L Aspartate; Butyrate n C40; Cob I alamin; Choline; Citrate; L Carnitine; Cytosine; Cyanate CNO; L Cysteine; Cytidine; Deoxyadenosine; Deoxycytidine; Deoxyguanosine; Dihydroxyacetone; Deoxyinosine; Dimethyl sulfide; Dimethyl sulfoxide; Deoxyuridine; Ethanol; Formate; D Fructose; L Fucose 1 phosphate; L Fucose; Fumarate; D Glucose 6 phosphate; D Galactose; D Galactarate; D Galactonate; Galactitol; D Galacturonate; D Glucosamine; gamma butyrobetaine; D Gluconate; D Glucarate; D Glucuronate; L Glutamine; L Glutamate; Glycine; D Glyceraldehyde; Glycine betaine; Glycerol 3 phosphate; Glycerol; Glycolate; Guanosine; Guanine; Hexadecanoate n C160; L Histidine; Hypoxanthine; L Idonate; L Isoleucine; Indole; Inosine; D Lactate; L Lactate; Lactose; L Leucine; L Lysine; L Malate; Maltose; Maltohexaose; Maltopentaose; Maltotriose; Maltotetraose; D Mannose 6 phosphate; D Mannose; Melibiose; D Methionine; L Methionine; D Mannitol; Nicotinate; Nicotinamide adenine dinucleotide; NMN; Nitrite; Nitrate; octadecanoate n C180; Ornithine; L Phenylalanine; R Pantothenate; Phenylpropanoate; L Proline; Putrescine; Pyruvate; D Ribose; L Rhamnose; D Sorbitol; D Serine; L Serine; Spermidine; Succinate; Sucrose; L tartrate; Taurine; Thiamin; L Threonine; Thymidine; trimethylamine; Trimethylamine N oxide; Trehalose; L Tryptophan; Thiosulfate; tetradecanoate n C140; L Tyrosine; Uracil; Urea; Uridine; L Valine; Xanthine; Xanthosine; D Xylose.
Boundary reactions, extracellular space, both ways: CO2; Fe2; H2O; H; potassium; Sodium; Ammonium; O2; Phosphate; Sulfate.